iGC535_Benzene (abzuniga22/gem3): genome-scale metabolic model of Nitrosomonas europaea
File iGC535_Benzene.mat in the GitHub repository abzuniga22/gem3.

The model has 1149 reactions, 1114 metabolites and 533 genes. Metabolites by compartment: cytosol 758, periplasm 233, exit 123.

Subsystems (reactions, genes):
- Transport, Inner Membrane: 142, 43
- Extracellular exchange: 106, 0
- Glycerophospholipid Metabolism: 82, 12
- Cofactor and Prosthetic Group Biosynthesis: 79, 66
- Transport, Outer Membrane Porin: 56, 2
- Fatty Acid  Biosynthesis: 52, 10
- Vitamins & Cofactor Biosynthesis: 46, 35
- Cell Envelope Biosynthesis: 45, 14
- Nucleotide Salvage Pathway: 45, 16
- Inorganic Ion Transport and Metabolism: 40, 28
- Murein Recycling: 27, 14
- Reactions with no subsystem: 23, 25
- Purine metabolism: 19, 17
- Arginine and Proline Metabolism: 17, 15
- Membrane Lipid Metabolism: 16, 3
- Phenylalanine, tyrosine and tryptophan biosynthesis: 15, 14
- Oxidative Phosphorylation: 15, 38
- Alanine, aspartate and glutamate metabolism: 14, 18
- Alternate Carbon Metabolism: 13, 14
- Valine, leucine and isoleucine biosynthesis: 11, 9
- Nucleotide Metabolism: 11, 5
- Cysteine and Methionine Metabolism: 11, 9
- tRNA Charging: 11, 14
- Pantothenate and CoA biosynthesis: 9, 7
- Histidine metabolism: 9, 11
- Glycolysis: 9, 10
- Amino Acid Metabolism: 9, 8
- Murein Biosynthesis: 9, 6
- Peptidoglycan Biosynthesis: 8, 8
- Lysine Biosynthesis: 8, 8
- Pyrimidine metabolism: 8, 13
- Glycine, serine and threonine metabolism: 8, 11
- Pollutants degradation: 8, 9
- Unassigned: 7, 9
- Glycolysis/Gluconeogenesis: 7, 11
- Ubiquinone and other terpenoid-quinone biosynthesis: 6, 5
- TCA Cycle: 5, 5
- Folate Biosynthesis: 5, 3
- Amino sugar and nucleotide sugar metabolism: 5, 4
- Pentose Phosphate Pathway: 5, 4
- Cysteine Metabolism: 5, 8
- Transport: 5, 2
- Intracellular demand: 4, 0
- Central Metabolism: 4, 4
- Phenylalanine Metabolism: 4, 5
- Wood Ljungadhl Pathway: 4, 2
- Polyketide sugar unit biosynthesis: 4, 4
- Glyoxylate and dicarboxylate metabolism: 4, 8
- Lipopolysaccharide Biosynthesis / Recycling: 4, 2
- Citric Acid Cycle: 4, 11
- Anaplerotic Reactions: 4, 5
- Metabolite Repair: 4, 1
- purine metabolism: 4, 1
- Nitrogen metabolism: 4, 11
- Carbon fixation: 4, 4
- Biomass and maintenance functions: 3, 16
- Aminoacyl-tRNA biosynthesis: 3, 3
- Nicotinate and Nicotinamide Metabolism: 3, 2
- Phenylalanine Tyrosine Tryptophan Biosynthesis: 3, 2
- Purine and Pyrimidine Biosynthesis: 3, 3
- Folate Metabolism: 3, 3
- Threonine and Lysine Metabolism: 3, 3
- Folate biosynthesis: 2, 3
- Sulfur Metabolism: 2, 3
- Porphyrin and chlorophyll metabolism: 2, 1
- Fatty Acid Metabolism: 2, 4
- Teichoic acid biosynthesis: 2, 0
- Energy Metabolism: 2, 3
- Fructose and Mannose Metabolism: 2, 2
- Pyruvate Metabolism: 2, 2
- Methionine Metabolism: 2, 2
- iron metabolism: 2, 2
- Transport, Outer Membrane: 2, 2
- Transport Outer Membrane Porin: 2, 0
- Nitrogen Metabolism: 2, 3
- Exchange: 2, 0
- Valine, leucine and isoleucine degradation: 1, 2
- Riboflavin Metabolism: 1, 1
- Other: 1, 3
- Glycine and Serine Metabolism: 1, 2
- Porphyrin and Chlorophyll Metabolism: 1, 0
- Selenocompound metabolism: 1, 1
- Thiamine Metabolism: 1, 1
- Terpenoid backbone biosynthesis: 1, 1
- Methylglyoxal Metabolism: 1, 1
- Valine, Leucine, and Isoleucine Metabolism: 1, 1
- pyruvate metabolism: 1, 1
- Vitamin B6 metabolism: 1, 1
- Cysteine and methionine metabolism: 1, 1
- Fructose and mannose metabolism: 1, 1
- Methane metabolism: 1, 6
- Exchange reaction: 1, 0
- Photorespiration/Glyoxylate Degredation: 1, 1

Biomass reaction Clostridium ljungdahlii biomass objective function (iAF1xxx) - WT - with 46.666 GAM estimate: 0.000202349 10-Formyltetrahydrofolate [cytosol] + 0.000202349 5-Methyltetrahydrofolate [cytosol] + 0.000253163 Acetyl-CoA [cytosol] + 0.000202349 Adenosylcobalamin [cytosol] + 0.381044 L-Alanine [cytosol] + 0.000202349 S-Adenosyl-L-methionine [cytosol] + 0.264721 L-Arginine [cytosol] + 0.148704 L-Asparagine [cytosol] + 0.218987 L-Aspartate [cytosol] + 46.7141 ATP [cytosol] + 1.81479e-06 Biotin [cytosol] + 0.00462589 Calcium [cytosol] + 0.000202349 Chorismate [cytosol] + 0.00462589 Chloride [cytosol] + 0.00242183 Cardiolipin (tetratetradecanoyl, n-C14:0) [cytosol] + 0.00731087 Cardiolipin (tetrahexadecanoyl, n-C16:0) [cytosol] + 0.0107054 Cardiolipin (tetrahexadec-9-enoyl, n-C16:1) [cytosol] + 0.000427382 Cardiolipin (tetraoctadec-11-enoyl, n-C18:1) [cytosol] + 0.000151535 Coenzyme A [cytosol] + 2.26848e-05 Co2+ [cytosol] + 0.0367349 CTP [cytosol] + 0.000629731 Copper [cytosol] + 0.0419466 L-Cysteine [cytosol] + 0.026466 DATP [cytosol] + 0.0118905 DCTP [cytosol] + 0.0118905 DGTP [cytosol] + 0.026466 DTTP [cytosol] + 0.000202349 Flavin adenine dinucleotide oxidized [cytosol] + 0.012542 Fe2+ [cytosol] + 0.177327 L-Glutamine [cytosol] + 0.246431 L-Glutamate [cytosol] + 0.29781 Glycine [cytosol] + 0.0591848 GTP [cytosol] + 42.656 H2O [cytosol] + 0.103064 L-Histidine [cytosol] + 0.263968 L-Isoleucine [cytosol] + 0.173475 Potassium [cytosol] + 0.438552 L-Leucine [cytosol] + 0.16992 L-Lysine [cytosol] + 2.81292e-05 Malonyl CoA [cytosol] + 0.100594 L-Methionine [cytosol] + 0.00770922 Magnesium [cytosol] + 0.000202349 5,10-Methylenetetrahydrofolate [cytosol] + 0.000614306 Manganese [cytosol] + 6.35176e-06 Molybdate [cytosol] + 0.00162151 Nicotinamide adenine dinucleotide [cytosol] + 4.08327e-05 Nicotinamide adenine dinucleotide - reduced [cytosol] + 0.000101628 Nicotinamide adenine dinucleotide phosphate [cytosol] + 0.000303977 Nicotinamide adenine dinucleotide phosphate - reduced [cytosol] + 0.0115647 Ammonium [cytosol] + 0.0363366 Phosphatidylethanolamine (ditetradecanoyl, n-C14:0) [cytosol] + 0.109669 Phosphatidylethanolamine (dihexadecanoyl, n-C16:0) [cytosol] + 0.16059 Phosphatidylethanolamine (dihexadec-9enoyl, n-C16:1) [cytosol] + 0.00641527 Phosphatidylethanolamine (dioctadec-11-enoyl, n-C18:1) [cytosol] + 0.00872005 Phosphatidylglycerol (ditetradecanoyl, n-C14:0) [cytosol] + 0.026319 Phosphatidylglycerol (dihexadecanoyl, n-C16:0) [cytosol] + 0.0385406 Phosphatidylglycerol (dihexadec-9-enoyl, n-C16:1) [cytosol] + 0.00153894 Phosphatidylglycerol (dioctadec-11-enoyl, n-C18:1) [cytosol] + 0.161805 L-Phenylalanine [cytosol] + 0.190096 L-Proline [cytosol] + 0.000202349 Pyridoxal 5'-phosphate [cytosol] + 0.000202349 Riboflavin [cytosol] + 0.251259 L-Serine [cytosol] + 0.00385461 Sulfate [cytosol] + 0.0140038 Glycerol teichoic acid (n=25), unlinked, D-ala (specific CL) [cytosol] + 0.000202349 5,6,7,8-Tetrahydrofolate [cytosol] + 0.000202349 Thiamine diphosphate [cytosol] + 0.226998 L-Threonine [cytosol] + 0.0560822 L-Tryptophan [cytosol] + 0.117348 L-Tyrosine [cytosol] + 4.99067e-05 Undecaprenyl diphosphate [cytosol] + 0.0396513 UTP [cytosol] + 0.276297 L-Valine [cytosol] + 0.000302162 Zinc [cytosol] + 0.00585904 Two linked disacharide tetrapeptide murein units (uncrosslinked, middle of chain) [exit] + 0.00593254 Two disacharide linked murein units, tetrapeptide corsslinked tetrapeptide (A2pm->D-ala) (middle of chain) [exit] + 0.000732267 Three disacharide linked murein units (tetrapeptide crosslinked tetrapeptide (A2pm->D-ala) & tetrapeptide corsslinked tetrapeptide (A2pm->D-ala)) (middle of chain) [exit] => 46.666 ADP [cytosol] + 46.666 H+ [cytosol] + 46.6618 Phosphate [cytosol] + 0.286968 Diphosphate [cytosol]